iGC535 (cristalzucsd/Nitrosomonaseuropaea): Pentose phosphate pathway
Organism: an organism or community that the file does not name
10 reactions and 8 genes.
The model file names no subsystems; reactions are grouped by the subsystem or pathway that their identifiers have in BiGG, VMH, KEGG or MetaCyc, so a group may be only a fragment of its pathway.

1. Sedoheptulose 1,7-bisphosphate D-glyceraldehyde-3-phosphate-lyase, EC 4.1.2, 4.1.2.13
   Sedoheptulose 1,7-bisphosphate <-> Dihydroxyacetone phosphate + D-Erythrose 4-phosphate  (cytosol)
   Genes: ALW85_RS01710

2. Transaldolase, EC 2.2.1.2
   Glyceraldehyde 3-phosphate + Sedoheptulose 7-phosphate <-> D-Erythrose 4-phosphate + D-Fructose 6-phosphate  (cytosol)
   Genes: ALW85_RS11150

3. Transketolase, EC 2.2.1.1
   D-Erythrose 4-phosphate + D-Xylulose 5-phosphate <-> D-Fructose 6-phosphate + Glyceraldehyde 3-phosphate  (cytosol)
   Genes: ALW85_RS01730

4. Transketolase, EC 2.2.1.1
   Alpha-D-Ribose 5-phosphate + D-Xylulose 5-phosphate <-> Glyceraldehyde 3-phosphate + Sedoheptulose 7-phosphate  (cytosol)
   Genes: ALW85_RS01730

5. Ribose-5-phosphate isomerase, EC 5.3.1.6
   Alpha-D-Ribose 5-phosphate <-> D-Ribulose 5-phosphate  (cytosol)
   Genes: ALW85_RS09070

6. Ribulose 5-phosphate 3-epimerase, EC 5.1.3.1
   D-Ribulose 5-phosphate <-> D-Xylulose 5-phosphate  (cytosol)
   Genes: ALW85_RS11215

7. Glucose 6-phosphate dehydrogenase, EC 1.1.1.363, 1.1.1.49
   D-Glucose 6-phosphate + Nicotinamide adenine dinucleotide phosphate <-> 6-phospho-D-glucono-1,5-lactone + H+ + Nicotinamide adenine dinucleotide phosphate - reduced  (cytosol)
   Genes: ALW85_RS02105

8. 6-phosphogluconolactonase, EC 3.1.1.31
   6-phospho-D-glucono-1,5-lactone + H2O -> 6-Phospho-D-gluconate + H+  (cytosol)

9. Phosphogluconate dehydrogenase, EC 1.1.1.351, 1.1.1.44
   6-Phospho-D-gluconate + Nicotinamide adenine dinucleotide phosphate -> CO2 + Nicotinamide adenine dinucleotide phosphate - reduced + D-Ribulose 5-phosphate  (cytosol)
   Genes: ALW85_RS02100

10. Sedoheptulose-bisphosphatase, EC 3.1.3.11, 3.1.3.37
   H2O + Sedoheptulose 1,7-bisphosphate -> Phosphate + Sedoheptulose 7-phosphate  (cytosol)
   Genes: ALW85_RS02755